Fructose and mannose metabolism in Lactiplantibacillus plantarum
Subsystem of Lactobacillus plantarum strain SRCM101060 (Tjmoutinho/Lactobacillus), a genome-scale metabolic model of Lactiplantibacillus plantarum. It holds 7 reactions and 9 genes.
The model file names no subsystems; reactions are grouped by the subsystem or pathway that their identifiers have in BiGG, VMH, KEGG or MetaCyc, so a group may be only a fragment of its pathway.

- NAD + Sorbitol 6-phosphate <=> NADH + H+ + D-fructose-6-phosphate in the cytosol. D-sorbitol-6-phosphate:NAD 2-oxidoreductase (EC 1.1.1.140), encoded by 1590_._268_._peg_._776 or 1590_._268_._peg_._776.
- ATP + L-Fucose <=> ADP + H+ + L-Fucose 1-phosphate in the cytosol. ATP:6-deoxy-L-galactose 1-phosphotransferase (EC 2.7.1.52), encoded by 1590_._268_._peg_._1571.
- ATP + D-Fructose <=> ADP + H+ + D-fructose-1-phosphate in the cytosol. ATP:D-fructose 1-phosphotransferase (EC 2.7.1.3), encoded by 1590_._268_._peg_._3008.
- ATP + D-fructose-1-phosphate <=> ADP + H+ + D-fructose-1,6-bisphosphate in the cytosol. ATP:D-fructose-1-phosphate 6-phosphotransferase (EC 2.7.1.56), encoded by 1590_._268_._peg_._1571 or 1590_._268_._peg_._740.
- D-fructose-1-phosphate <=> Glycerone-phosphate + D-Glyceraldehyde in the cytosol. D-Fructose 1-phosphate D-glyceraldehyde-3-phosphate-lyase (EC 4.1.2.13), encoded by 1590_._268_._peg_._1252.
- L-Rhamnulose 1-phosphate <=> Glycerone-phosphate + L-Lactaldehyde in the cytosol. L-Rhamnulose-1-phosphate lactaldehyde-lyase (EC 4.1.2.19), encoded by 1590_._268_._peg_._1311 or 1590_._268_._peg_._803.
- ATP + D-Glyceraldehyde <=> ADP + H+ + Glyceraldehyde3-phosphate in the cytosol. ATP:D-glyceraldehyde 3-phosphotransferase (EC 2.7.1.28), encoded by 1590_._268_._peg_._363 or 1590_._268_._peg_._705.